342617.7 (emmamglass/PATHGENN): D-Alanine metabolism
Organism: Streptococcus agalactiae CJB111
3 reactions and 5 genes.
The model file names no subsystems; reactions are grouped by the subsystem or pathway that their identifiers have in BiGG, VMH, KEGG or MetaCyc, so a group may be only a fragment of its pathway.
The model names genes by KEGG entries, such as sag:SAG1684. These are probably homologs, not this organism's own genes.

reaction | equation | compartment | EC | gene rule | PMID
ALAR | L-Alanine <=> D-Alanine | cytosol | 5.1.1.1 | sag:SAG1684 or clw:CLAC_02295 | -
D-Alanine:poly(ribitol phosphate) ligase (AMP-forming) | D-Alanine + (Ribitol phosphate)n + ATP <=> O-D-Alanyl-poly(ribitol phosphate) + PPi + AMP + H+ | cytosol | 6.1.1.13 | sag:SAG1788 or sag:SAG1790 | -
ALAALAr | ATP + 2 D-Alanine => ADP + Phosphate + H+ + Ala-Ala | cytosol | 6.3.2.4 | sagm:BSA_8560 | -

Genes: sag:SAG1788, sag:SAG1790, sag:SAG1684, clw:CLAC_02295, sagm:BSA_8560